One subsystem of 173.210 (emmamglass/PATHGENN), a genome-scale metabolic model of Leptospira interrogans: 15 reactions and 17 genes.
The model file names no subsystems; reactions are grouped by the subsystem or pathway that their identifiers have in BiGG, VMH, KEGG or MetaCyc, so a group may be only a fragment of its pathway.
Gene identifiers with a prefix, such as lil:LA_2570, appear to be sequence matches in KEGG and can belong to other species.

1. Acetolactate Synthase, EC 2.2.1.6
   2 Pyruvate + H+ -> ALCTT + CO2  (cytosol)
   Genes: lil:LA_2570 or lil:LA_2569 or lic:LIC_12764 or rub:GBA63_11955

2. 2,3-Dihydroxy-3-Methylbutanoate:Nadp+ Oxidoreductase (Isomerizing), EC 1.1.1.86
   NADPH + H+ + ALCTT <-> NADP + 2,3-Dihydroxy-isovalerate  (cytosol)
   Genes: lil:LA_4242

3. 2,3-Dihydroxy-3-methylbutanoate hydro-lyase, EC 4.2.1.9
   2,3-Dihydroxy-isovalerate -> H2O + 3-Methyl-2-oxobutanoate  (cytosol)
   Genes: lil:LA_2959

4. 3-CH3-2-OXOBUTANOATE-OH-CH3-XFER-RXN, EC 2.1.2.11
   3-Methyl-2-oxobutanoate + H2O + 5-10-Methylenetetrahydrofolate <-> 2-Dehydropantoate + Tetrahydrofolate  (cytosol)
   Genes: lil:LA_3958

5. (R)-Pantoate:NADP+ 2-oxidoreductase, EC 1.1.1.169
   Pantoate + NADP <-> NADPH + H+ + 2-Dehydropantoate  (cytosol)
   Genes: sdz:Asd1617_00381 or lis:LIL_11859 or lil:LA_3613

6. ATP:pantothenate 4'-phosphotransferase, EC 2.7.1.33, 2.7.1.34
   Pantetheine + ATP <-> Phosphopantetheine + ADP + H+  (cytosol)
   Genes: lil:LA_0833

7. Dephospho-CoA nucleotidohydrolase, EC 3.6.1.9
   Dephospho-CoA + H2O <-> AMP + 2 H+ + Phosphopantetheine  (cytosol)
   Genes: gps:C427_0863

8. Pantetheine-Phosphate Adenylyltransferase, EC 2.7.7.3
   ATP + Phosphopantetheine -> PPi + Dephospho-CoA  (cytosol)
   Genes: lil:LA_4167

9. Dephospho-Coa Kinase, EC 2.7.1.24
   ATP + Dephospho-CoA -> ADP + CoA + H+  (cytosol)
   Genes: lil:LA_3863

10. ATP:pantothenate 4'-phosphotransferase, EC 2.7.1.33
   N-Pantothenoylcysteine + ATP <-> ADP + H+ + (R)-4'-Phosphopantothenoyl-L-cysteine  (cytosol)
   Genes: lil:LA_0833

11. N-[(R)-4'-Phosphopantothenoyl]-L-cysteine carboxy-lyase, EC 4.1.1.36
   (R)-4'-Phosphopantothenoyl-L-cysteine + H+ -> Phosphopantetheine + CO2  (cytosol)
   Genes: lic:LIC_13142

12. CoA:apo-[acyl-carrier-protein] pantetheinephosphotransferase, EC 2.7.8.-, 2.7.8.7
   apo-ACP + CoA <-> Adenosine 3-5-bisphosphate + ACP  (cytosol)
   Genes: lil:LA_3302

13. ATP:pantothenate 4-phosphotransferase
   PAN [extracellular] + H2O [cytosol] + ATP [cytosol] -> ADP [cytosol] + Phosphate [cytosol] + H+ [cytosol] + PAN [cytosol]

14. ATP:pantothenate 4'-phosphotransferase, EC 2.7.1.33
   PAN + ATP <-> 4-phosphopantothenate + ADP + H+  (cytosol)
   Genes: lil:LA_0833

15. (R)-4'-Phosphopantothenate:L-Cysteine Ligase, EC 6.3.2.5
   4-phosphopantothenate + CTP + L-Cysteine -> PPi + CMP + 2 H+ + (R)-4'-Phosphopantothenoyl-L-cysteine  (cytosol)
   Genes: lis:LIL_13241

Genes: lil:LA_2570, lil:LA_2569, lic:LIC_12764, rub:GBA63_11955, lil:LA_3958, lic:LIC_13142, sdz:Asd1617_00381, lis:LIL_11859, lil:LA_3613, lil:LA_2959, gps:C427_0863, lil:LA_3863, lil:LA_0833, lil:LA_4167, lil:LA_4242, lil:LA_3302, lis:LIL_13241

Subsystem: Pantothenate and CoA biosynthesis